Path2Models BMID000000141673: D-Alanine metabolism
Organism: Brucella abortus A13334
3 reactions and 4 genes.
The model assigns no subsystems; reactions are grouped by the KEGG pathway of their KEGG reaction, so a group may be only a fragment of its pathway. Arrows are two-way because the pipeline did not curate directions.

1. D-alanine:D-alanine ligase (ADP-forming), EC 6.3.2.4
   H(+) + D-alanyl-D-alanine + ADP + phosphate ⇌ 2 D-alanine zwitterion + ATP  (intracellular)
   Genes: BAA13334_I01691 or BAA13334_I01952

2. D-Alanine:2-oxoglutarate aminotransferase, EC 2.6.1.21
   pyruvate + D-glutamate ⇌ D-alanine zwitterion + 2-oxoglutarate  (intracellular)
   Genes: BAA13334_II00702

3. alanine racemase, EC 5.1.1.1
   D-alanine zwitterion ⇌ L-alanine zwitterion  (intracellular)
   Genes: BAA13334_II00722

Genes: BAA13334_I01691, BAA13334_I01952, BAA13334_II00702, BAA13334_II00722